Fatty acid elongation in Providencia rettgeri 2 (metagenomic species pangenome msp_0082c)
Subsystem of Gut microbiome atlas model msp_0082c, a genome-scale metabolic model of Providencia rettgeri 2 (metagenomic species pangenome msp_0082c). It holds 8 reactions.
The model file names no subsystems; reactions are grouped by the subsystem or pathway that their identifiers have in BiGG, VMH, KEGG or MetaCyc, so a group may be only a fragment of its pathway.

1. Acetyl-CoA:acetyl-CoA C-acetyltransferase, EC 2.3.1.9, 2.3.1.16
   CoA + 3-Oxohexanoyl-CoA → Acetyl-CoA + Butyryl-CoA  (cytosol)

2. (S)-3-Hydroxyhexadecanoyl-CoA:NAD+ oxidoreductase, EC 1.1.1.35, 1.1.1.211
   NAD + (S)-3-Hydroxyhexadecanoyl-CoA ⇌ NADH + H+ + 3-Oxopalmitoyl-CoA  (cytosol)

3. (S)-3-Hydroxydodecanoyl-CoA:NAD+ oxidoreductase, EC 1.1.1.35, 1.1.1.211
   NAD + (S)-3-Hydroxydodecanoyl-CoA ⇌ NADH + H+ + 3-Oxododecanoyl-CoA  (cytosol)

4. (S)-Hydroxydecanoyl-CoA:NAD+ oxidoreductase, EC 1.1.1.35, 1.1.1.211
   NADH + H+ + 3-Oxodecanoyl-CoA → NAD + (S)-Hydroxydecanoyl-CoA  (cytosol)

5. (S)-Hydroxyoctanoyl-CoA:NAD+ oxidoreductase, EC 1.1.1.35, 1.1.1.211
   NADH + H+ + 3-Oxooctanoyl-CoA → NAD + (S)-Hydroxyoctanoyl-CoA  (cytosol)

6. (S)-Hydroxyhexanoyl-CoA:NAD+ oxidoreductase, EC 1.1.1.35, 1.1.1.211
   NADH + H+ + 3-Oxohexanoyl-CoA → NAD + (S)-Hydroxyhexanoyl-CoA  (cytosol)

7. (3R)-3-Hydroxyacyl-CoA:NADP+ oxidoreductase, EC 1.1.1.36
   NADPH + H+ + 3-Oxoacyl-CoA → NADP + (R)-3-Hydroxyacyl-CoA  (cytosol)

8. (S)-3-Hydroxytetradecanoyl-CoA:NAD+ oxidoreductase, EC 1.1.1.35, 1.1.1.211
   NAD + (S)-3-Hydroxytetradecanoyl-CoA ⇌ NADH + H+ + 3-Oxotetradecanoyl-CoA  (cytosol)